Geraniol degradation in Companilactobacillus heilongjiangensis
Subsystem of Lactobacillus heilongjiangensis DSM 28069 (Tjmoutinho/Lactobacillus), a genome-scale metabolic model of Companilactobacillus heilongjiangensis. It holds 3 reactions and 1 gene.
The model file names no subsystems; reactions are grouped by the subsystem or pathway that their identifiers have in BiGG, VMH, KEGG or MetaCyc, so a group may be only a fragment of its pathway.

- H2O + NAD + Geranial ⇌ NADH + 2 H+ + Geranic acid in the cytosol. rxn07875 (EC 1.2.1.-, 1.2.1.86), encoded by 1074467_._3_._peg_._2087.
- H2O + NAD + (R)-(+)-Citronellal ⇌ NADH + 2 H+ + Citronellate in the cytosol. rxn07876 (EC 1.2.1.-), encoded by 1074467_._3_._peg_._2087.
- H2O + NAD + (S)-(-)-Citronellal ⇌ NADH + 2 H+ + Citronellate in the cytosol. rxn07885 (EC 1.2.1.-), encoded by 1074467_._3_._peg_._2087.